One subsystem of SRR9222120.asm1 (Gibbons-Lab/2021_microbiome_course_data), a genome-scale metabolic model of an organism or community that the file does not name: 3 reactions and 1 gene.
The model file names no subsystems; reactions are grouped by the subsystem or pathway that their identifiers have in BiGG, VMH, KEGG or MetaCyc, so a group may be only a fragment of its pathway.

reaction | equation | compartment | EC | gene rule | PMID
P52O | 2-Oxoglutarate + Pyridoxamine 5'-phosphate -> D-Glutamate + Pyridoxal 5'-phosphate | cytosol | - | - | -
Pyridoxine oxidase | O2 + Pyridoxine -> Hydrogen peroxide + Pyridoxal | cytosol | 1.1.3.12, 1.4.3.5 | - | -
Pyridoxine:NADP+ 4-oxidoreductase | H+ + NADPH + Pyridoxal -> NADP+ + Pyridoxine | cytosol | 1.1.1.65 | k141_26_95 | -

Subsystem: Vitamin B6 metabolism